Path2Models BMID000000140524: Glycolysis / Gluconeogenesis
Organism: Chitinophaga pinensis (strain ATCC 43595 / DSM 2588 / NCIB 11800 / UQM 2034)
38 reactions and 74 genes.
The model assigns no subsystems; reactions are grouped by the KEGG pathway of their KEGG reaction, so a group may be only a fragment of its pathway. Arrows are two-way because the pipeline did not curate directions.

reaction | equation | compartment | EC | gene rule | PMID
D-fructose-1,6-bisphosphate D-glyceraldehyde-3-phosphate-lyase (glycerone-phosphate-forming) | D-fructofuranose 1,6-bisphosphate(4-) ⇌ D-glyceraldehyde 3-phosphate + glycerone phosphate | intracellular | 4.1.2.13 | Cpin_2203 or Cpin_3665 or MetaCyc_GHYR_3735_MONOMER or MetaCyc_GHYR_2258_MONOMER | -
D-glyceraldehyde-3-phosphate:NAD+ oxidoreductase (phosphorylating) | H(+) + NADH(2-) + 3-phosphonato-D-glyceroyl phosphate(4-) ⇌ D-glyceraldehyde 3-phosphate + NAD(+) + phosphate | intracellular | 1.2.1.12, 1.2.1.13, 1.2.1.59 | Cpin_1397 or Cpin_5513 or MetaCyc_GHYR_1420_MONOMER or MetaCyc_GHYR_5593_MONOMER | -
D-glyceraldehyde-3-phosphate aldose-ketose-isomerase | glycerone phosphate ⇌ D-glyceraldehyde 3-phosphate | intracellular | 5.3.1.1 | Cpin_6209 or MetaCyc_GHYR_6294_MONOMER | -
D-glyceraldehyde-3-phosphate:NADP+ oxidoreductase (phosphorylating) | H(+) + 3-phosphonato-D-glyceroyl phosphate(4-) + NADPH ⇌ NADP(+) + D-glyceraldehyde 3-phosphate + phosphate | intracellular | 1.2.1.13, 1.2.1.59 | Cpin_1397 or Cpin_5513 | -
D-glyceraldehyde-3-phosphate:ferredoxin oxidoreductase | 2 H(+) + 3-phospho-D-glycerate + 2 reduced ferredoxin ⇌ 2 oxidized ferredoxin + H2O + D-glyceraldehyde 3-phosphate | intracellular | 1.2.7.5, 1.2.7.6 | - | -
pyruvate:ferredoxin 2-oxidoreductase (CoA-acetylating) | H(+) + CO(2) + reduced ferredoxin + acetyl-CoA(4-) ⇌ CoA + oxidized ferredoxin + pyruvate | intracellular | 1.2.7.-, 1.2.7.1 | Cpin_5455 or Cpin_6263 or Cpin_6441 or Cpin_7085 or Cpin_7124 | -
pyruvate:thiamin diphosphate acetaldehydetransferase (decarboxylating) | H(+) + H(+) + pyruvate + Thiamine diphosphate ⇌ CO(2) + 2-Hydroxyethyl-ThPP | intracellular | 1.2.4.1, 2.2.1.6, 4.1.1.1 | Cpin_5455 or Cpin_6441 or Cpin_1921 or Cpin_1922 or Cpin_6128 or Cpin_6263 or Cpin_7085 or Cpin_7124 or MetaCyc_GHYR_5535_MONOMER | -
R03270 | H(+) + [Dihydrolipoyllysine-residue acetyltransferase] S-acetyldihydrolipoyllysine + Thiamine diphosphate ⇌ 2-Hydroxyethyl-ThPP + Enzyme N6-(lipoyl)lysine | intracellular | 1.2.4.1 | Cpin_5455 or Cpin_6441 or Cpin_6263 or Cpin_7085 or Cpin_7124 | -
enzyme N6-(dihydrolipoyl)lysine:NAD+ oxidoreductase | H(+) + NADH(2-) + Enzyme N6-(lipoyl)lysine ⇌ dihydrolipoylprotein + NAD(+) | intracellular | 1.8.1.4 | Cpin_6263 or Cpin_7124 or Cpin_1031 or Cpin_1154 or Cpin_2331 or Cpin_6126 or Cpin_6839 or Cpin_6840 or Cpin_0808 or Cpin_1538 or Cpin_5455 or Cpin_6441 or Cpin_7085 | -
acetyl-CoA:enzyme N6-(dihydrolipoyl)lysine S-acetyltransferase | dihydrolipoylprotein + acetyl-CoA(4-) ⇌ CoA + [Dihydrolipoyllysine-residue acetyltransferase] S-acetyldihydrolipoyllysine | intracellular | 2.3.1.12 | Cpin_7085 or Cpin_5455 or Cpin_6263 or Cpin_6441 or Cpin_7124 | -
Acetaldehyde:NAD+ oxidoreductase | H2O + acetaldehyde + NAD(+) ⇌ 2 H(+) + NADH(2-) + acetate | intracellular | 1.17.1.4, 1.2.1.18, 1.2.1.19, 1.2.1.21, 1.2.1.22, 1.2.1.24, 1.2.1.28, 1.2.1.3, 1.2.1.31, 1.2.1.32, 1.2.1.36, 1.2.1.39, 1.2.1.41, 1.2.1.46, 1.2.1.47, 1.2.1.48, 1.2.1.5, 1.2.1.69, 1.2.1.8, 1.5.1.12 | Cpin_0449 or Cpin_2087 or Cpin_3681 or Cpin_4152 or MetaCyc_GHYR_458_MONOMER or MetaCyc_GHYR_1308_MONOMER or MetaCyc_GHYR_2376_MONOMER or MetaCyc_GHYR_3752_MONOMER or MetaCyc_GHYR_4042_MONOMER or MetaCyc_GHYR_5665_MONOMER | -
Acetate:CoA ligase (AMP-forming) | diphosphate(3-) + AMP + acetyl-CoA(4-) ⇌ CoA + acetate + ATP | intracellular | 6.2.1.1 | Cpin_0917 or MetaCyc_GHYR_934_MONOMER | -
Acetaldehyde:NADP+ oxidoreductase | H2O + NADP(+) + acetaldehyde ⇌ 2 H(+) + acetate + NADPH | intracellular | 1.2.1.3, 1.2.1.4, 1.2.1.5 | Cpin_0449 or Cpin_2087 or Cpin_3681 or Cpin_4152 | -
Acetate:CoA ligase (ADP-forming) | CoA + acetate + ATP ⇌ acetyl-CoA(4-) + ADP + phosphate | intracellular | 6.2.1.13 | Cpin_0917 | -
ethanol:NAD+ oxidoreductase | H(+) + NADH(2-) + acetaldehyde ⇌ ethanol + NAD(+) | intracellular | 1.1.1.1, 1.1.1.6, 1.1.1.71, 1.1.1.78 | - | -
(S)-Lactate:NAD+ oxidoreductase | H(+) + NADH(2-) + pyruvate ⇌ (S)-lactate + NAD(+) | intracellular | 1.1.1.27 | MetaCyc_GHYR_6971_MONOMER | -
ATP:oxaloacetate carboxy-lyase (transphosphorylating;phosphoenolpyruvate-forming) | CO(2) + ADP + phosphoenolpyruvate ⇌ ATP + oxaloacetate | intracellular | 4.1.1.49 | Cpin_6930 or Cpin_1471 or MetaCyc_GHYR_7026_MONOMER | -
GTP:oxaloacetate carboxy-lyase (adding GTP;phosphoenolpyruvate-forming) | H(+) + oxaloacetate + GTP ⇌ CO(2) + GDP(2-) + phosphoenolpyruvate | intracellular | 4.1.1.32 | Cpin_1471 or Cpin_6930 | -
ITP:oxaloacetate carboxy-lyase (adding ITP; phosphoenolpyruvate-forming) | H(+) + CO(2) + phosphoenolpyruvate + IDP ⇌ ITP(3-) + oxaloacetate | intracellular | 4.1.1.32, 4.1.1.49 | Cpin_1471 or Cpin_6930 | -
ATP:pyruvate 2-O-phosphotransferase | pyruvate + ATP ⇌ H(+) + ADP + phosphoenolpyruvate | intracellular | 2.7.1.40 | Cpin_2321 or Cpin_5469 or Cpin_0173 or Cpin_2960 or MetaCyc_GHYR_2379_MONOMER | -
2-phospho-D-glycerate hydro-lyase (phosphoenolpyruvate-forming) | H2O + phosphoenolpyruvate ⇌ 2-phospho-D-glycerate | intracellular | 4.2.1.11 | Cpin_1162 or MetaCyc_GHYR_1181_MONOMER | -
2-Phospho-D-glycerate 2,3-phosphomutase | 3-phospho-D-glycerate ⇌ 2-phospho-D-glycerate | intracellular | 5.4.2.1, 5.4.2.4 | Cpin_0475 or Cpin_2906 or MetaCyc_GHYR_2971_MONOMER or MetaCyc_GHYR_4562_MONOMER or MetaCyc_GHYR_484_MONOMER | -
ATP:D-fructose-6-phosphate 1-phosphotransferase | H(+) + D-fructofuranose 1,6-bisphosphate(4-) + ADP ⇌ ATP + beta-D-fructofuranose 6-phosphate(2-) | intracellular | 2.7.1.11 | Cpin_2322 or Cpin_3065 or MetaCyc_GHYR_2380_MONOMER | -
D-Fructose-1,6-bisphosphate 1-phosphohydrolase | H2O + D-fructofuranose 1,6-bisphosphate(4-) ⇌ beta-D-fructofuranose 6-phosphate(2-) + phosphate | intracellular | 3.1.3.11 | Cpin_3065 or Cpin_2322 or MetaCyc_GHYR_3133_MONOMER | -
alpha-D-Glucose 6-phosphate ketol-isomerase | beta-D-fructofuranose 6-phosphate(2-) ⇌ alpha-D-glucose 6-phosphate(2-) | intracellular | 5.3.1.9 | Cpin_5494 or MetaCyc_GHYR_5574_MONOMER | -
alpha-D-Glucose 1-phosphate 1,6-phosphomutase | alpha-D-glucose 6-phosphate(2-) ⇌ alpha-D-glucose 1-phosphate(2-) | intracellular | 5.4.2.10, 5.4.2.2, 5.4.2.5, 5.4.2.6, 5.4.2.8 | Cpin_5884 or MetaCyc_GHYR_5968_MONOMER | -
alpha-D-Glucose 6-phosphate ketol-isomerase | alpha-D-glucose 6-phosphate(2-) ⇌ beta-D-glucose 6-phosphate(2-) | intracellular | 5.1.3.15, 5.3.1.9 | Cpin_5494 | -
D-glucose-6-phosphate aldose-ketose-isomerase | beta-D-fructofuranose 6-phosphate(2-) ⇌ beta-D-glucose 6-phosphate(2-) | intracellular | 5.3.1.9 | Cpin_5494 or MetaCyc_GHYR_5574_MONOMER | -
ATP:beta-D-glucose 6-phosphotransferase | H(+) + beta-D-glucose 6-phosphate(2-) + ADP ⇌ beta-D-glucose + ATP | intracellular | 2.7.1.1, 2.7.1.2 | Cpin_2424 or Cpin_6562 or Cpin_4521 or MetaCyc_GHYR_6651_MONOMER | -
D-glucose 1-epimerase | beta-D-glucose ⇌ alpha-D-glucose | intracellular | 5.1.3.3 | Cpin_0489 or MetaCyc_GHYR_1984_MONOMER or MetaCyc_GHYR_5672_MONOMER or MetaCyc_GHYR_498_MONOMER or MetaCyc_GHYR_3663_MONOMER | -
ATP:alpha-D-glucose 6-phosphotransferase | H(+) + alpha-D-glucose 6-phosphate(2-) + ADP ⇌ ATP + alpha-D-glucose | intracellular | 2.7.1.1, 2.7.1.2 | Cpin_2424 or Cpin_6562 or Cpin_4521 | -
Polyphosphate:D-glucose 6-phosphotransferase | an oligophosphate + alpha-D-glucose ⇌ an oligophosphate + alpha-D-glucose 6-phosphate(2-) | intracellular | 2.7.1.63 | Cpin_4521 or Cpin_2424 or Cpin_6562 | -
Polyphosphate:D-glucose 6-phosphotransferase | beta-D-glucose + an oligophosphate ⇌ an oligophosphate + beta-D-glucose 6-phosphate(2-) | intracellular | 2.7.1.63 | Cpin_4521 or Cpin_2424 or Cpin_6562 | -
ADP:D-glucose 6-phosphotransferase | H(+) + AMP + beta-D-glucose 6-phosphate(2-) ⇌ beta-D-glucose + ADP | intracellular | 2.7.1.147 | Cpin_2424 or Cpin_4521 or Cpin_6562 | -
alpha-D-Glucose 6-phosphate phosphohydrolase | H2O + alpha-D-glucose 6-phosphate(2-) ⇌ phosphate + alpha-D-glucose | intracellular | 3.1.3.9 | Cpin_2424 or Cpin_4521 or Cpin_6562 | -
ADP:D-glucose 6-phosphotransferase | H(+) + AMP + alpha-D-glucose 6-phosphate(2-) ⇌ ADP + alpha-D-glucose | intracellular | 2.7.1.147 | Cpin_2424 or Cpin_4521 or Cpin_6562 | -
ADP:D-fructose-6-phosphate 1-phosphotransferase | H(+) + AMP + D-fructofuranose 1,6-bisphosphate(4-) ⇌ ADP + beta-D-fructofuranose 6-phosphate(2-) | intracellular | 2.7.1.146 | Cpin_2322 or Cpin_3065 | -
ATP:3-phospho-D-glycerate 1-phosphotransferase | 3-phosphonato-D-glyceroyl phosphate(4-) + ADP ⇌ 3-phospho-D-glycerate + ATP | intracellular | 2.7.2.3 | Cpin_1398 or MetaCyc_GHYR_1421_MONOMER | -

Genes: Cpin_2203, Cpin_3665, MetaCyc_GHYR_3735_MONOMER, MetaCyc_GHYR_2258_MONOMER, Cpin_0449, Cpin_2087, Cpin_3681, Cpin_4152, MetaCyc_GHYR_458_MONOMER, MetaCyc_GHYR_1308_MONOMER, MetaCyc_GHYR_2376_MONOMER, MetaCyc_GHYR_3752_MONOMER, MetaCyc_GHYR_4042_MONOMER, MetaCyc_GHYR_5665_MONOMER, Cpin_5455, Cpin_6441, Cpin_1921, Cpin_1922, Cpin_6128, Cpin_6263, Cpin_7085, Cpin_7124, MetaCyc_GHYR_5535_MONOMER, Cpin_2321, Cpin_5469, Cpin_0173, Cpin_2960, MetaCyc_GHYR_2379_MONOMER, Cpin_1162, MetaCyc_GHYR_1181_MONOMER, Cpin_0475, Cpin_2906, MetaCyc_GHYR_2971_MONOMER, MetaCyc_GHYR_4562_MONOMER, MetaCyc_GHYR_484_MONOMER, Cpin_1397, Cpin_5513, MetaCyc_GHYR_1420_MONOMER, MetaCyc_GHYR_5593_MONOMER, Cpin_6209, MetaCyc_GHYR_6294_MONOMER, Cpin_2322, Cpin_3065, MetaCyc_GHYR_2380_MONOMER, MetaCyc_GHYR_3133_MONOMER, Cpin_5494, MetaCyc_GHYR_5574_MONOMER, Cpin_5884, MetaCyc_GHYR_5968_MONOMER, Cpin_2424, Cpin_6562, Cpin_4521, MetaCyc_GHYR_6651_MONOMER, Cpin_0489, MetaCyc_GHYR_1984_MONOMER, MetaCyc_GHYR_5672_MONOMER, MetaCyc_GHYR_498_MONOMER, MetaCyc_GHYR_3663_MONOMER, Cpin_1031, Cpin_1154, Cpin_2331, Cpin_6126, Cpin_6839, Cpin_6840, Cpin_0808, Cpin_1538, Cpin_1398, MetaCyc_GHYR_1421_MONOMER, Cpin_6930, Cpin_1471, MetaCyc_GHYR_7026_MONOMER, Cpin_0917, MetaCyc_GHYR_934_MONOMER, MetaCyc_GHYR_6971_MONOMER